Lysine biosynthesis in Sinorhizobium meliloti 1021
Subsystem of Sinorhizobium_meliloti_1021_SEED_model (Unsaif/metabolic_modelling_advancements), a genome-scale metabolic model of Sinorhizobium meliloti 1021. It holds 10 reactions and 8 genes.
The model file names no subsystems; reactions are grouped by the subsystem or pathway that their identifiers have in BiGG, VMH, KEGG or MetaCyc, so a group may be only a fragment of its pathway.

1. N6-Acetyl-LL-2,6-diaminoheptanedioate amidohydrolase (rxn01972_c0), EC 3.5.1.47
   H2O + N acetyl LL 2 6 diaminopimelate <=> LL 2 6 Diaminopimelate + Acetate  (cytosol)
   Genes: smc02256

2. LL-2,6-Diaminoheptanedioate 2-epimerase (rxn01974_c0), EC 5.1.1.7
   LL 2 6 Diaminopimelate <=> meso 2 6 Diaminopimelate  (cytosol)
   Genes: smc03856

3. UDP-N-acetylmuramoyl-L-alanyl-D-glutamate:meso-2,6- (rxn02011_c0), EC 6.3.2.13
   ATP + UDP N acetylmuramoyl L alanyl D glutamate + meso 2 6 Diaminopimelate => H + Phosphate + UDP N acetylmuramoyl L alanyl D gamma glutamyl meso 2 6 diaminopimelate + ADP  (cytosol)
   Genes: smc01861

4. UDP-N-acetylmuramoyl-L-alanyl-D-glutamyl-meso-2,6- (rxn03164_c0), EC 6.3.2.10
   ATP + UDP N acetylmuramoyl L alanyl D gamma glutamyl meso 2 6 diaminopimelate + Ala => H + Phosphate + ADP + UDP N acetylmuramoyl L alanyl D glutamyl 6 carboxy L lysyl D alanyl D alanine  (cytosol)
   Genes: smc01862

5. meso-2,6-Diaminoheptanedioate carboxy-lyase (rxn00313_c0), EC 4.1.1.20
   H + meso 2 6 Diaminopimelate => CO2 + L Lysine  (cytosol)
   Genes: smc00723

6. N-Succinyl-LL-2,6-diaminoheptanedioate amidohydrolase (rxn01973_c0), EC 3.5.1.18
   N Succinyl L 2 6 diaminopimelate + H2O <=> LL 2 6 Diaminopimelate + Succinate  (cytosol)
   Genes: smc01096

7. rxn03012 (rxn03012_c0), EC 3.5.99.-
   L-2-Amino-6-oxopimelate => H + H2O + tetrahydrodipicolinate  (cytosol)
   Genes: none (spontaneous)

8. Succinyl-CoA:2,3,4,5-tetrahydropyridine-2,6-dicarboxylate (rxn03031_c0), EC 2.3.1.117
   Succinyl CoA + H2O + tetrahydrodipicolinate <=> CoA + N Succinyl L 2 amino 6 oxopimelate  (cytosol)
   Genes: smc01732

9. N-Succinyl-L-2,6-diaminoheptanedioate:2-ocoglytarate (rxn03087_c0), EC 2.6.1.17
   L Glutamate + N Succinyl L 2 amino 6 oxopimelate => N Succinyl L 2 6 diaminopimelate + 2 Oxoglutarate  (cytosol)
   Genes: unknown gene

10. 2,3,4,5-Tetrahydrodipicolinate:NADP+ oxidoreductase (rxn02929_c0), EC 1.3.1.26
   NADP + tetrahydrodipicolinate <=> Dihydrodipicolinate + H + NADPH  (cytosol)
   Genes: smc02837